Cardiolipin Biosynthesis CL(8:0/i-20:0/i-20:0/23:0) (SMP0475548)

Organism: Homo sapiens
Category: Metabolite Pathway / Metabolic

Description
Cardiolipin (CL) is an important component of the inner mitochondrial membrane where it constitutes about 20% of the total lipid composition. It is essential for the optimal function of numerous enzymes that are involved in mitochondrial energy metabolism (Wikipedia). Cardiolipin biosynthesis occurs mainly in the mitochondria, but there also exists an alternative synthesis route for CDP-diacylglycerol that takes place in the endoplasmic reticulum. This second route may supplement this pathway. All membrane-localized enzymes are coloured dark green in the image. First, dihydroxyacetone phosphate (or glycerone phosphate) from glycolysis is used by the cytosolic enzyme glycerol-3-phosphate dehydrogenase [NAD(+)] to synthesize sn-glycerol 3-phosphate. Second, the mitochondrial outer membrane enzyme glycerol-3-phosphate acyltransferase esterifies an acyl-group to the sn-1 position of sn-glycerol 3-phosphate to form 1-acyl-sn-glycerol 3-phosphate (lysophosphatidic acid or LPA). Third, the enzyme 1-acyl-sn-glycerol-3-phosphate acyltransferase converts LPA into phosphatidic acid (PA or 1,2-diacyl-sn-glycerol 3-phosphate) by esterifying an acyl-group to the sn-2 position of the glycerol backbone. PA is then transferred to the inner mitochondrial membrane to continue cardiolipin synthesis. Fourth, magnesium-dependent phosphatidate cytidylyltransferase catalyzes the conversion of PA into CDP-diacylglycerol. Fifth, CDP-diacylglycerol--glycerol-3-phosphate 3-phosphatidyltransferase synthesizes phosphatidylglycerophosphate (PGP). Sixth, phosphatidylglycerophosphatase and protein-tyrosine phosphatase dephosphorylates PGP to form phosphatidylglycerol (PG). Last, cardiolipin synthase catalyzes the synthesis of cardiolipin by transferring a phosphatidyl group from a second CDP-diacylglycerol to PG. It requires a divalent metal cation cofactor.

Reactions among these elements
1. Dihydroxyacetone phosphate + NADH => Glycerol 3-phosphate + NAD; enzyme: Glycerol-3-phosphate dehydrogenase [NAD(+)], cytoplasmic (GPD1)
2. Octanoyl-CoA + Glycerol 3-phosphate => Coenzyme A + LysoPA(8:0/0:0); enzyme: Glycerol-3-phosphate acyltransferase (GPAM)
3. LysoPA(8:0/0:0) + Isoeicosanoyl-CoA => Coenzyme A + PA(8:0/i-20:0); enzyme: 1-Acyl-sn-glycerol-3-phosphate acyltransferase epsilon

Proteins
Glycerol-3-phosphate dehydrogenase [NAD(+)], cytoplasmic (GPD1, P21695); 1-Acyl-sn-glycerol-3-phosphate acyltransferase epsilon (AGPAT5, Q9NUQ2); Phosphatidate cytidylyltransferase 2 (CDS2, O95674); CDP-diacylglycerol--glycerol-3-phosphate 3-phosphatidyltransferase, mitochondrial (PGS1, Q32NB8); Phosphatidylglycerophosphatase and protein-tyrosine phosphatase 1 (PTPMT1, Q8WUK0); Cardiolipin synthase (CRLS1, Q9UJA2); Glycerol-3-phosphate acyltransferase

Genes in the diagram
GPAM

Metabolites
Coenzyme A; Cytidine monophosphate; Cytidine triphosphate; Dihydroxyacetone phosphate; Glycerol 3-phosphate; Hydrogen Ion; Isoeicosanoyl-CoA; LysoPA(8:0/0:0); NAD; NADH; Octanoyl-CoA; PA(8:0/i-20:0); PG(16:0/16:0); Phosphate; Pyrophosphate; Water

References
PMID 16678169, PMID 21173190, PMID 22409430, PMID 16460752, PMID 24549054, PMID 7772607, PMID 14702039, PMID 17974005